# De Novo Triacylglycerol Biosynthesis TG(16:0/22:2(13Z,16Z)/20:1(11Z)) (SMP0152023)

Organism: Bos taurus
Category: Metabolite Pathway / Metabolic
Propagated by homology from SMP0018029

## Description
A triglyceride (TG, triacylglycerol, TAG, or triacylglyceride) is an ester derived from glycerol and three fatty acids. Triglycerides are the main constituents of body fat in humans and other animals, as well as vegetable fat. They are also present in the blood to enable the bidirectional transference of adipose fat and blood glucose from the liver, and are a major component of human skin oils. (Wikipedia) De novo biosynthesis of triglycerides is also known as the phosphatidic acid pathway, and it is mainly associated with the liver and adipose tissue. All membrane-localized enzymes are coloured dark green in the image. First, dihydroxyacetone phosphate (or glycerone phosphate) from glycolysis is used by the cytosolic enzyme glycerol-3-phosphate dehydrogenase [NAD(+)] to synthesize sn-glycerol 3-phosphate. Second, the mitochondrial outer membrane enzyme glycerol-3-phosphate acyltransferase esterifies an acyl-group to the sn-1 position of sn-glycerol 3-phosphate to form 1-acyl-sn-glycerol 3-phosphate (lysophosphatidic acid or LPA). The next three steps are localized to the endoplasmic reticulum membrane. The enzyme 1-acyl-sn-glycerol-3-phosphate acyltransferase converts LPA into phosphatidic acid (1,2-diacyl-sn-glycerol 3-phosphate) by esterifying an acyl-group to the sn-2 position of the glycerol backbone. Next, magnesium-dependent phosphatidate phosphatase catalyzes the conversion of phosphatidic acid into diacylglycerol. Last, the enzyme diacylglycerol O-acyltransferase synthesizes triacylglycerol from diacylglycerol and a fatty acyl-CoA.

## References
PMID 16305752, PMID 16276094, PMID 11860120, PMID 19393038, PMID 11827942, PMID 12077321